A KEGG organism pathway
Organism: Serratia sp. NGAS9 (Prokaryotes > Bacteria > Enterobacteria > Serratia)
Genes are placed on KEGG's reference pathway by orthology. The organism may not use every step.
Only part of this genome's gene assignments is listed here.

## Reactions
* Crotonoyl-CoA => (S)-3-Hydroxybutanoyl-CoA. (S)-3-Hydroxybutanoyl-CoA <=> Crotonoyl-CoA + H2O (R03026, EC 4.2.1.17). Catalysed by enoyl-CoA hydratase: GUC32_15215; 3-hydroxyacyl-CoA dehydrogenase / enoyl-CoA hydratase / 3-hydroxybutyryl-CoA epimerase: fadJ (GUC32_17355); 3-hydroxyacyl-CoA dehydrogenase / enoyl-CoA hydratase / 3-hydroxybutyryl-CoA epimerase / enoyl-CoA isomerase: fadB (GUC32_01170).
* (S)-3-Hydroxybutanoyl-CoA <=> Acetoacetyl-CoA. (S)-3-Hydroxybutanoyl-CoA + NAD+ <=> Acetoacetyl-CoA + NADH + H+ (R01975, EC 1.1.1.35). Catalysed by 3-hydroxyacyl-CoA dehydrogenase / enoyl-CoA hydratase / 3-hydroxybutyryl-CoA epimerase: fadJ; 3-hydroxyacyl-CoA dehydrogenase / enoyl-CoA hydratase / 3-hydroxybutyryl-CoA epimerase / enoyl-CoA isomerase: fadB.
* 2-Oxoadipate => (R)-2-Hydroxyglutarate. 2-Oxoadipate + Oxygen <=> (R)-2-Hydroxyglutarate + CO2 (R13011, EC 1.13.11.93). Catalysed by 2-oxoadipate dioxygenase/decarboxylase: GUC32_08435.
* [Dihydrolipoyllysine-residue succinyltransferase] S-glutaryldihydrolipoyllysine => Glutaryl-CoA. Glutaryl-CoA + Enzyme N6-(dihydrolipoyl)lysine <=> CoA + [Dihydrolipoyllysine-residue succinyltransferase] S-glutaryldihydrolipoyllysine (R02571, EC 2.3.1.61). Catalysed by 2-oxoglutarate dehydrogenase E2 component (dihydrolipoamide succinyltransferase): odhB (GUC32_05680).
* Enzyme N6-(dihydrolipoyl)lysine => Enzyme N6-(lipoyl)lysine. Enzyme N6-(dihydrolipoyl)lysine + NAD+ <=> Enzyme N6-(lipoyl)lysine + NADH + H+ (R07618, EC 1.8.1.4). Catalysed by dihydrolipoyl dehydrogenase: lpdA (GUC32_20605).
* L-Lysine => Cadaverine. L-Lysine <=> Cadaverine + CO2 (R00462, EC 4.1.1.18). Catalysed by lysine decarboxylase: GUC32_19330.

The pathway described above: Lysine degradation - Serratia sp. NGAS9
KEGG pathway sern00310
Class: Metabolism > Amino acid metabolism
